Citric Acid Cycle in an organism or community that the file does not name
Subsystem of B_fragilis_HM_713 (behzadk/ParaGEM), a genome-scale metabolic model of an organism or community that the file does not name. It holds 8 reactions and 9 genes.
The model file names no subsystems; reactions are grouped by the subsystem or pathway that their identifiers have in BiGG, VMH, KEGG or MetaCyc, so a group may be only a fragment of its pathway.

reaction | equation | compartment | EC | gene rule | PMID
AKGDb: Oxoglutarate dehydrogenase (dihydrolipoamide S-succinyltransferase) | Coenzyme A + S Succinyldihydrolipoamide -> Succinyl-CoA + Dihydrolipoamide | cytosol | 2.3.1.61 | EIY42989_1 | -
SUCOAS: Succinyl-CoA synthetase (ADP-forming) | ATP + Coenzyme A + Succinate <-> ADP + Phosphate + Succinyl-CoA | cytosol | 6.2.1.5 | EIY44109_1 and EIY44110_1 | -
FUM: Fumarase | Fumarate + H2O <-> L-Malate | cytosol | 4.2.1.2 | EIY48878_1 | -
MDH: Malate dehydrogenase | L-Malate + Nicotinamide adenine dinucleotide <-> H+ + Nicotinamide adenine dinucleotide - reduced + Oxaloacetate | cytosol | 1.1.1.37 | EIY54329_1 | -
CS: Citrate synthase | Acetyl-CoA + H2O + Oxaloacetate -> Citrate + Coenzyme A + H+ | cytosol | 2.3.3.3 | EIY47117_1 | -
ACONT: Aconitase | Citrate <-> Isocitrate | cytosol | 4.2.1.3 | EIY47119_1 | -
ICDHyr: Isocitrate dehydrogenase (NADP) | Isocitrate + Nicotinamide adenine dinucleotide phosphate <-> 2-Oxoglutarate + CO2 + Nicotinamide adenine dinucleotide phosphate - reduced | cytosol | 1.1.1.42 | EIY47118_1 | -
OXGDC: 2 oxoglutarate decarboxylase | 2-Oxoglutarate + H+ -> CO2 + Succinic semialdehyde | cytosol | 4.1.1.71 | EIY42568_1 | -

Genes: EIY47119_1, EIY42989_1, EIY47117_1, EIY48878_1, EIY47118_1, EIY54329_1, EIY42568_1, EIY44109_1, EIY44110_1